model_Cauris2020 (icakin/Candidas): Propanoate metabolism
Organism: an organism or community that the file does not name
10 reactions and 13 genes.

1. ATP + Succinate + CoA <=> ADP + Orthophosphate + Succinyl-CoA, EC 6.2.1.5
   C00002_ATP + C00010_CoA + C00042_Succinate ⇌ C00008_ADP + C00091_Succinyl-CoA + C00009_Orthophosphate  (mitochondria)
   Genes: XP_025339919.1

2. Diphosphate + Propionyladenylate => ATP + Propanoate, EC 6.2.1.1, 6.2.1.17
   C05983_Propionyladenylate + C00013_Diphosphate → C00002_ATP + C00163_Propanoate  (cytoplasmic)
   Genes: XP_025340510.1 or XP_025342973.1

3. ATP + Acetyl-CoA + H+ + HCO3- => Orthophosphate + ADP + Malonyl-CoA, EC 6.4.1.2
   C00024_Acetyl-CoA + C00002_ATP + C00080_H+ + C00288_HCO3- → C00008_ADP + C00009_Orthophosphate + C00083_Malonyl-CoA  (cytoplasmic)
   Genes: XP_025339867.1

4. (2S,3R)-3-Hydroxybutane-1,2,3-tricarboxylate <=> Pyruvate + Succinate, EC 4.1.3.30
   C04593_(2S,3R)-3-Hydroxybutane-1,2,3-tricarboxylate ⇌ C00042_Succinate + C00022_Pyruvate  (peroxisome)
   Genes: XP_025340519.1

5. ATP + Acetyl-CoA + H+ + HCO3- => Orthophosphate + ADP + Malonyl-CoA, EC 6.4.1.2
   C00002_ATP + C00080_H+ + C00288_HCO3- + C00024_Acetyl-CoA → C00008_ADP + C00083_Malonyl-CoA + C00009_Orthophosphate  (mitochondria)
   Genes: XP_025339867.1

6. 2 Acetyl-CoA => CoA + Acetoacetyl-CoA, EC 2.3.1.9, 2.3.1.16
   2 C00024_Acetyl-CoA → C00010_CoA + C00332_Acetoacetyl-CoA  (cytoplasmic)
   Genes: XP_025343189.1 or XP_025344328.1

7. 3-Hydroxypropanoate + CoA <=> 3-Hydroxypropionyl-CoA + H2O, EC 3.1.2.4
   C01013_3-Hydroxypropanoate + C00010_CoA ⇌ C05668_3-Hydroxypropionyl-CoA + C00001  (cytoplasmic)
   Genes: XP_025339645.1

8. Propionyladenylate + CoA => AMP + Propanoyl-CoA, EC 6.2.1.1, 6.2.1.17
   C05983_Propionyladenylate + C00010_CoA → C00020_AMP + C00100_Propanoyl-CoA  (cytoplasmic)
   Genes: XP_025340510.1 or XP_025342973.1

9. Propanoyl-CoA + Oxygen <=> Propenoyl-CoA + Hydrogen peroxide, EC 1.3.3.6
   C00007_Oxygen + C00100_Propanoyl-CoA ⇌ C00027_Hydrogen peroxide + C00894_Propenoyl-CoA  (cytoplasmic)
   Genes: XP_025340743.1 or XP_025340904.1 or XP_025340905.1

10. beta-Alanine + 2-Oxoglutarate <=> 3-Oxopropanoate + L-Glutamate, EC 2.6.1.19, 2.6.1.55
   C00026_2-Oxoglutarate + C00099_beta-Alanine ⇌ C00222_3-Oxopropanoate + C00025_L-Glutamate  (cytoplasmic)
   Genes: XP_025339724.1 or XP_025340590.1